De Novo Triacylglycerol Biosynthesis TG(i-24:0/16:0/i-17:0) (SMP0108064, PW109105)

Organism: Rattus norvegicus
Category: Metabolic

Summary:
A triglyceride (TG, triacylglycerol, TAG, or triacylglyceride) is an ester derived from glycerol and three fatty acids. Triglycerides are the main constituents of body fat in humans and other animals, as well as vegetable fat. They are also present in the blood to enable the bidirectional transference of adipose fat and blood glucose from the liver, and are a major component of human skin oils (Wikipedia). De novo biosynthesis of triglycerides is also known as the phosphatidic acid pathway, and it is mainly associated with the liver and adipose tissue. All membrane-localized enzymes are coloured dark green in the image. First, dihydroxyacetone phosphate (or glycerone phosphate) from glycolysis is used by the cytosolic enzyme glycerol-3-phosphate dehydrogenase [NAD(+)] to synthesize sn-glycerol 3-phosphate. Second, the mitochondrial outer membrane enzyme glycerol-3-phosphate acyltransferase esterifies an acyl-group to the sn-1 position of sn-glycerol 3-phosphate to form 1-acyl-sn-glycerol 3-phosphate (lysophosphatidic acid or LPA). The next three steps are localized to the endoplasmic reticulum membrane. The enzyme 1-acyl-sn-glycerol-3-phosphate acyltransferase converts LPA into phosphatidic acid (1,2-diacyl-sn-glycerol 3-phosphate) by esterifying an acyl-group to the sn-2 position of the glycerol backbone. Next, magnesium-dependent phosphatidate phosphatase catalyzes the conversion of phosphatidic acid into diacylglycerol. Last, the enzyme diacylglycerol O-acyltransferase synthesizes triacylglycerol from diacylglycerol and a fatty acyl-CoA.

Reactions:
1. NADH + Dihydroxyacetone phosphate + Hydrogen Ion => NAD + Glycerol 3-phosphate; catalyst: Glycerol-3-phosphate dehydrogenase [NAD(+)], cytoplasmic (Gpd1l)
2. Isotetracosanoyl-CoA + Glycerol 3-phosphate => Coenzyme A + LPA(i-24:0/0:0); catalyst: Glycerol-3-phosphate acyltransferase 2, mitochondrial (Gpat2)
3. Transport: LPA(i-24:0/0:0) [Mitochondrial Outer Membrane] => LPA(i-24:0/0:0) [Endoplasmic Reticulum Membrane]
4. Palmityl-CoA + LPA(i-24:0/0:0) => Coenzyme A + PA(i-24:0/16:0); catalyst: 1-acylglycerol-3-phosphate O-acyltransferase 1
5. PA(i-24:0/16:0) + Water => DG(i-24:0/16:0/0:0) + Phosphate; catalyst: Lipin 2
6. Isoheptadecanoyl-CoA + DG(i-24:0/16:0/0:0) => Coenzyme A + TG(i-24:0/16:0/i-17:0); catalyst: Diacylglycerol O-acyltransferase (Dgat1)

Linked pathways:
Glycolysis via Dihydroxyacetone phosphate

Proteins:
Glycerol-3-phosphate dehydrogenase [NAD(+)] (Gpd1l, D3ZAP9); Glycerol-3-phosphate acyltransferase 2, mitochondrial (Gpat2, D3ZI76); 1-acylglycerol-3-phosphate O-acyltransferase 1; Lipin 2; Diacylglycerol O-acyltransferase 1 (Dgat1, Q9ERM3)

Metabolites:
Coenzyme A; DG(i-24:0/16:0/0:0); Dihydroxyacetone phosphate; Glycerol 3-phosphate; Hydrogen Ion; Isoheptadecanoyl-CoA; Isotetracosanoyl-CoA; LPA(i-24:0/0:0); NAD; NADH; PA(i-24:0/16:0); Palmityl-CoA; Phosphate; TG(i-24:0/16:0/i-17:0); Water